D2R04 (sirno/niche_expansion_data): Methionine Metabolism
Organism: an organism or community that the file does not name
15 reactions and 13 genes.
The model file names no subsystems; reactions are grouped by the subsystem or pathway that their identifiers have in BiGG, VMH, KEGG or MetaCyc, so a group may be only a fragment of its pathway.

reaction | equation | compartment | EC | gene rule | PMID
HSERTA: Homoserine O trans acetylase | Acetyl-CoA + L-Homoserine <-> CoA + O Acetyl L homoserine | cytosol | 2.3.1.31 | SEED_fig_6666666_289149_peg_2052 or SEED_fig_6666666_289149_peg_3438 | -
AHSERL2: O acetylhomoserine  thiol  lyase | Hydrogen sulfide + O Acetyl L homoserine -> Acetate + H+ + L-Homocysteine | cytosol | 2.5.1.49 | SEED_fig_6666666_289149_peg_3438 | -
AHCi: Adenosylhomocysteinase | S-Adenosyl-L-homocysteine + H2O <-> Adenosine + L-Homocysteine | cytosol | 3.3.1.1 | SEED_fig_6666666_289149_peg_749 | -
METS: Methionine synthase | 5-Methyltetrahydrofolate + L-Homocysteine -> H+ + L-Methionine + 5,6,7,8-Tetrahydrofolate | cytosol | 2.1.1.13 | SEED_fig_6666666_289149_peg_2147 or SEED_fig_6666666_289149_peg_911 | -
METAT: Methionine adenosyltransferase | ATP + H2O + L-Methionine -> S-Adenosyl-L-methionine + Phosphate + Diphosphate | cytosol | 2.5.1.6 | SEED_fig_6666666_289149_peg_2446 | -
CYTOM: Cytosine 5 methyltransferase | S-Adenosyl-L-methionine + Cytosine <-> S-Adenosyl-L-homocysteine + H+ + 5-Methylcytosine | cytosol | 2.1.1.37 | - | -
METOX1s: Methionine oxidation (spontaneous) | Hydrogen peroxide + L-Methionine -> H2O + L-Methionine Sulfoxide | cytosol | - | none (spontaneous) | -
METSOXR1: L-methionine-S-oxide reductase | L-Methionine Sulfoxide + Reduced thioredoxin -> H2O + L-Methionine + Oxidized thioredoxin | cytosol | 1.8.4.14 | SEED_fig_6666666_289149_peg_3065 or SEED_fig_6666666_289149_peg_577 or SEED_fig_6666666_289149_peg_738 or (SEED_fig_6666666_289149_peg_1717 and SEED_fig_6666666_289149_peg_3065) or (SEED_fig_6666666_289149_peg_1717 and SEED_fig_6666666_289149_peg_577) or (SEED_fig_6666666_289149_peg_1717 and SEED_fig_6666666_289149_peg_738) | -
METOX2s: Methionine oxidation 2 (spontaneous) | Hydrogen peroxide + L-Methionine -> H2O + L-methionine-R-sulfoxide | cytosol | - | none (spontaneous) | -
METSOXR2: L-methionine-R-sulfoxide reductase | L-methionine-R-sulfoxide + Reduced thioredoxin -> H2O + L-Methionine + Oxidized thioredoxin | cytosol | 1.8.4.14 | SEED_fig_6666666_289149_peg_211 or SEED_fig_6666666_289149_peg_577 or SEED_fig_6666666_289149_peg_738 or (SEED_fig_6666666_289149_peg_211 and SEED_fig_6666666_289149_peg_3065) or (SEED_fig_6666666_289149_peg_211 and SEED_fig_6666666_289149_peg_577) or (SEED_fig_6666666_289149_peg_211 and SEED_fig_6666666_289149_peg_738) | -
HSST: Homoserine O-succinyltransferase | L-Homoserine + Succinyl-CoA -> CoA + O-Succinyl-L-homoserine | cytosol | 2.3.1.46 | SEED_fig_6666666_289149_peg_2052 | -
SHSL1: O-succinylhomoserine lyase (L-cysteine) | L-Cysteine + O-Succinyl-L-homoserine -> L-Cystathionine + H+ + Succinate | cytosol | 2.5.1.48 | SEED_fig_6666666_289149_peg_1118 | -
CYSTL: Cystathionine b-lyase | L-Cystathionine + H2O -> L-Homocysteine + Ammonium + Pyruvate | cytosol | 4.4.1.8 | SEED_fig_6666666_289149_peg_2678 or SEED_fig_6666666_289149_peg_3438 | -
SHSL2r: O-succinylhomoserine lyase (H2S) | Hydrogen sulfide + O-Succinyl-L-homoserine -> H+ + L-Homocysteine + Succinate | cytosol | 2.5.1.48 | SEED_fig_6666666_289149_peg_3438 | -
SHSL4r: O succinylhomoserine lyase  elimination   reversible | H2O + O-Succinyl-L-homoserine -> 2-Oxobutanoate + H+ + Ammonium + Succinate | cytosol | 4.2.99.9 | SEED_fig_6666666_289149_peg_1118 | -

Genes: SEED_fig_6666666_289149_peg_749, SEED_fig_6666666_289149_peg_3438, SEED_fig_6666666_289149_peg_2678, SEED_fig_6666666_289149_peg_2052, SEED_fig_6666666_289149_peg_2446, SEED_fig_6666666_289149_peg_2147, SEED_fig_6666666_289149_peg_911, SEED_fig_6666666_289149_peg_3065, SEED_fig_6666666_289149_peg_577, SEED_fig_6666666_289149_peg_738, SEED_fig_6666666_289149_peg_1717, SEED_fig_6666666_289149_peg_211, SEED_fig_6666666_289149_peg_1118